Pathway: Metabolic pathways - Pichia kudriavzevii (part 7 of 8)
KEGG pathway pkz01100
Organism: Pichia kudriavzevii (Eukaryotes > Fungi > Ascomycetes > Pichiomycetes)
Derived from the reference map by orthology, which does not show that the pathway is active here.

Further reactions:
  (Indol-3-yl)acetamide <=> Indole-3-acetate. (Indol-3-yl)acetamide + H2O <=> Indole-3-acetate + Ammonia (R03096, EC 3.5.1.4). Catalysed by amidase: C5L36_0C06010, C5L36_0C09410, C5L36_0C10450, C5L36_0D00420.
  L-Formylkynurenine <=> Formylanthranilate. L-Formylkynurenine + H2O <=> Formylanthranilate + L-Alanine (R03936, EC 3.7.1.3). Catalysed by kynureninase: C5L36_0A12020.
  Formylanthranilate <=> Anthranilate. Formylanthranilate + H2O <=> Formate + Anthranilate (R00988, EC 3.5.1.9). Catalysed by kynurenine formamidase: C5L36_0E04960.
  Anthranilate <=> L-Kynurenine. L-Kynurenine + H2O <=> Anthranilate + L-Alanine (R00987, EC 3.7.1.3). Catalysed by kynureninase: C5L36_0A12020.
  L-Kynurenine <=> 4-(2-Aminophenyl)-2,4-dioxobutanoate. L-Kynurenine + 2-Oxoglutarate <=> 4-(2-Aminophenyl)-2,4-dioxobutanoate + L-Glutamate (R01956, EC 2.6.1.7). Catalysed by kynurenine aminotransferase: C5L36_0D02840.
  3-Hydroxyanthranilate <=> Cinnavalininate. 2 3-Hydroxyanthranilate + 4 Oxygen <=> Cinnavalininate + 2 Superoxide + 2 Hydrogen peroxide + 2 H+ (R02670, EC 1.11.1.6). Catalysed by catalase: C5L36_0B00130.
  Nicotinate D-ribonucleotide <=> Nicotinate. Nicotinate D-ribonucleotide + Diphosphate + ADP + Orthophosphate <=> Nicotinate + 5-Phospho-alpha-D-ribose 1-diphosphate + ATP + H2O + H+ (R01724, EC 6.3.4.21). Catalysed by nicotinate phosphoribosyltransferase: C5L36_0A04900.
  Nicotinate <=> Nicotinamide. Nicotinamide + H2O <=> Nicotinate + Ammonia (R01268, EC 3.5.1.19). Catalysed by nicotinamidase: C5L36_0B08530.
  Nicotinate D-ribonucleotide <=> Deamino-NAD+. Deamino-NAD+ + H2O <=> AMP + Nicotinate D-ribonucleotide (R03004, EC 3.6.1.22). Catalysed by NAD+ diphosphatase: C5L36_0C01910.
  Nicotinate D-ribonucleotide <=> Nicotinate D-ribonucleoside. Nicotinate D-ribonucleotide + H2O <=> Nicotinate D-ribonucleoside + Orthophosphate (R03346, EC 3.1.3.-). Catalysed by pyrimidine and pyridine-specific 5'-nucleotidase: C5L36_0A13080.
  Nicotinate D-ribonucleoside <=> Nicotinate. Nicotinate D-ribonucleoside + Orthophosphate <=> Nicotinate + alpha-D-Ribose 1-phosphate + H+ (R02295, EC 2.4.2.1). Catalysed by purine-nucleoside phosphorylase: C5L36_0C07100.
  Nicotinate D-ribonucleoside <=> Nicotinate. Nicotinate D-ribonucleoside + H2O <=> Nicotinate + D-Ribose (R10046, EC 3.2.2.3). Catalysed by uridine nucleosidase: C5L36_0B00620.
  Nicotinate D-ribonucleotide <=> Nicotinate D-ribonucleoside. Nicotinate D-ribonucleotide + ADP <=> Nicotinate D-ribonucleoside + ATP (R03347, EC 2.7.1.173). Catalysed by nicotinamide/nicotinate riboside kinase: C5L36_0E01030.
  NAD+ <=> NADP+. ATP + NAD+ <=> ADP + NADP+ (R00104, EC 2.7.1.23). Catalysed by NAD+ kinase: C5L36_0B05210.
  dGDP <=> dGTP. dGTP + Pyruvate <=> dGDP + Phosphoenolpyruvate (R01858, EC 2.7.1.40). Catalysed by pyruvate kinase: C5L36_0A06840.
  dGDP <=> dGMP. ATP + dGMP <=> ADP + dGDP (R02090, EC 2.7.4.8). Catalysed by guanylate kinase: C5L36_0C07250.
  dCDP <=> dCMP. ATP + dCMP <=> ADP + dCDP (R01665, EC 2.7.4.14). Catalysed by UMP-CMP kinase: C5L36_0B03160, C5L36_0B03170.
  4-Guanidinobutanamide <=> 4-Guanidinobutanoate. 4-Guanidinobutanamide + H2O <=> 4-Guanidinobutanoate + Ammonia (R03180, EC 3.5.1.4). Catalysed by amidase: C5L36_0C06010, C5L36_0C09410, C5L36_0C10450, C5L36_0D00420.
  D-Arginine <=> 5-Guanidino-2-oxopentanoate. D-Arginine + H2O + Oxygen <=> 5-Guanidino-2-oxopentanoate + Ammonia + Hydrogen peroxide (R02923, EC 1.4.3.3). Catalysed by D-amino-acid oxidase: C5L36_0A09980, C5L36_0B10275, C5L36_0C03060, C5L36_0C04650, C5L36_0C04660, C5L36_0C07960.
  Pyridoxal phosphate <=> Pyridoxamine phosphate. Pyridoxamine phosphate + H2O + Oxygen <=> Pyridoxal phosphate + Ammonia + Hydrogen peroxide (R00277, EC 1.4.3.5). Catalysed by pyridoxamine 5'-phosphate oxidase: C5L36_0C06330, C5L36_0D06230.
  Pyridoxamine phosphate <=> Pyridoxamine. ATP + Pyridoxamine <=> ADP + Pyridoxamine phosphate (R02493, EC 2.7.1.35). Catalysed by pyridoxine kinase: C5L36_0C09310, C5L36_0D05240.
  D-Gluconic acid <=> 6-Phospho-D-gluconate. ATP + D-Gluconic acid <=> ADP + 6-Phospho-D-gluconate (R01737, EC 2.7.1.12). Catalysed by gluconokinase: C5L36_0B09560.
  O-Phospho-L-serine <=> L-Cysteine. O-Phospho-L-serine + Hydrogen sulfide <=> L-Cysteine + Orthophosphate (R07274, EC 2.5.1.47). Catalysed by cysteine synthase: C5L36_0B00970, C5L36_0B00980, C5L36_0B01530.
  Thiamine <=> 5-(2-Hydroxyethyl)-4-methylthiazole + 4-Amino-5-hydroxymethyl-2-methylpyrimidine. Thiamine + H2O <=> 4-Amino-5-hydroxymethyl-2-methylpyrimidine + 5-(2-Hydroxyethyl)-4-methylthiazole + H+ (R02133, EC 3.5.99.2). Catalysed by hydroxymethylpyrimidine/phosphomethylpyrimidine kinase / thiaminase: C5L36_0B08980.
  4-Amino-5-aminomethyl-2-methylpyrimidine <=> 4-Amino-5-hydroxymethyl-2-methylpyrimidine. 4-Amino-5-aminomethyl-2-methylpyrimidine + H2O <=> 4-Amino-5-hydroxymethyl-2-methylpyrimidine + Ammonia (R09993, EC 3.5.99.2). Catalysed by hydroxymethylpyrimidine/phosphomethylpyrimidine kinase / thiaminase: C5L36_0B08980.
  Androstenedione <=> 5alpha-Androstane-3,17-dione. 5alpha-Androstane-3,17-dione + NADP+ <=> Androstenedione + NADPH + H+ (R10242, EC 1.3.1.22). Catalysed by 3-oxo-5-alpha-steroid 4-dehydrogenase 3 / polyprenol reductase: C5L36_0A07450.
  Estrone <=> Estradiol-17beta. Estradiol-17beta + NAD+ <=> Estrone + NADH + H+ (R02352, EC 1.1.1.62). Catalysed by 17beta-estradiol 17-dehydrogenase / very-long-chain 3-oxoacyl-CoA reductase: C5L36_0E00580.
  Estriol <=> 16alpha-Hydroxyestrone. Estriol + NAD+ <=> 16alpha-Hydroxyestrone + NADH + H+ (R04681, EC 1.1.1.62). Catalysed by 17beta-estradiol 17-dehydrogenase / very-long-chain 3-oxoacyl-CoA reductase: C5L36_0E00580.
  Estriol <=> 16alpha-Hydroxyestrone. Estriol + NADP+ <=> 16alpha-Hydroxyestrone + NADPH + H+ (R04682, EC 1.1.1.62). Catalysed by 17beta-estradiol 17-dehydrogenase / very-long-chain 3-oxoacyl-CoA reductase: C5L36_0E00580.
  Estrone <=> Estradiol-17beta. Estradiol-17beta + NADP+ <=> Estrone + NADPH + H+ (R02353, EC 1.1.1.62). Catalysed by 17beta-estradiol 17-dehydrogenase / very-long-chain 3-oxoacyl-CoA reductase: C5L36_0E00580.
  dTMP <=> dTDP. dTDP + H2O <=> dTMP + Orthophosphate (R02092, EC 3.6.1.5). Catalysed by Golgi apyrase: C5L36_0C02780.
  dTDP <=> dTTP. dTTP + H2O <=> dTDP + Orthophosphate (R02095, EC 3.6.1.5). Catalysed by Golgi apyrase: C5L36_0C02780.
  dTTP <=> dTMP. dTTP + H2O <=> dTMP + Diphosphate (R11323, EC 3.6.1.-). Catalysed by nucleoside triphosphate pyrophosphatase: C5L36_0B12560.
  Thymidine <=> dTMP. dTMP + H2O <=> Thymidine + Orthophosphate (R01569, EC 3.1.3.89). Catalysed by 5'-deoxynucleotidase: C5L36_0D01750.
  Biotin <=> Biotinyl-5'-AMP. ATP + Biotin <=> Diphosphate + Biotinyl-5'-AMP (R01074, EC 6.3.4.10, 6.3.4.11, 6.3.4.15, 6.3.4.9). Catalysed by biotin---protein ligase: C5L36_0B05860.
  Biotinyl-5'-AMP <=> Holo-[carboxylase]. Biotinyl-5'-AMP + Apo-[carboxylase] <=> AMP + Holo-[carboxylase] (R05145, EC 6.3.4.10, 6.3.4.11, 6.3.4.15, 6.3.4.9). Catalysed by biotin---protein ligase: C5L36_0B05860.
  (S)-Ureidoglycolate <=> Urea. (S)-Ureidoglycolate <=> Glyoxylate + Urea (R00776, EC 4.3.2.3). Catalysed by ureidoglycolate lyase: C5L36_0D04900.
  Urea <=> Urea-1-carboxylate. ATP + Urea + HCO3- <=> ADP + Orthophosphate + Urea-1-carboxylate (R00774, EC 6.3.4.6). Catalysed by urea/guanidine carboxylase: C5L36_0A05680; urea carboxylase / allophanate hydrolase: C5L36_0B06440.
  Urea-1-carboxylate <=> CO2. Urea-1-carboxylate + H2O <=> 2 CO2 + 2 Ammonia (R00005, EC 3.5.1.54). Catalysed by urea carboxylase / allophanate hydrolase: C5L36_0B06440.
  HCO3- <=> CO2. HCO3- + H+ <=> CO2 + H2O (R10092, EC 4.2.1.1). Catalysed by carbonic anhydrase: C5L36_0A04930.
  Starch <=> alpha-D-Glucose. Starch + H2O <=> D-Glucose + Starch (R01790, EC 3.2.1.3). Catalysed by glucoamylase: C5L36_0B08450.
  4a-Hydroxytetrahydrobiopterin <=> Dihydrobiopterin. 4a-Hydroxytetrahydrobiopterin <=> Dihydrobiopterin + H2O (R04734, EC 4.2.1.96). Catalysed by 4a-hydroxytetrahydrobiopterin dehydratase: C5L36_0D05130.
  Tetrahydrobiopterin <=> 7,8-Dihydrobiopterin. Tetrahydrobiopterin + NADP+ <=> 7,8-Dihydrobiopterin + NADPH + H+ (R11765, EC 1.5.1.3). Catalysed by dihydrofolate reductase: C5L36_0D04100.
  Tyramine <=> 4-Hydroxyphenylacetaldehyde. Tyramine + H2O + Oxygen <=> 4-Hydroxyphenylacetaldehyde + Ammonia + Hydrogen peroxide (R02382, EC 1.4.3.21). Catalysed by primary-amine oxidase: C5L36_0A05370, C5L36_0B08720.
  Very-long-chain acyl-CoA <=> Very-long-chain trans-2,3-dehydroacyl-CoA. Very-long-chain acyl-CoA + NADP+ <=> Very-long-chain trans-2,3-dehydroacyl-CoA + NADPH + H+ (R10828, EC 1.3.1.93). Catalysed by very-long-chain enoyl-CoA reductase: C5L36_0B10020.
  1,3-Diaminopropane <=> 3-Aminopropanal. 1,3-Diaminopropane + Oxygen + H2O <=> 3-Aminopropanal + Ammonia + Hydrogen peroxide (R03139, EC 1.4.3.21). Catalysed by primary-amine oxidase: C5L36_0A05370, C5L36_0B08720.
  Sphinganine <=> Sphinganine 1-phosphate. ATP + Sphinganine <=> ADP + Sphinganine 1-phosphate (R02976, EC 2.7.1.91). Catalysed by sphingosine kinase: C5L36_0A00790.
  Sphinganine 1-phosphate <=> Ethanolamine phosphate. Sphinganine 1-phosphate <=> Ethanolamine phosphate + Hexadecanal (R02464, EC 4.1.2.27). Catalysed by sphinganine-1-phosphate aldolase: C5L36_0B11290.
  Sphinganine <=> Dihydroceramide. Dihydroceramide + H2O <=> Fatty acid + Sphinganine (R06518, EC 3.5.1.23). Catalysed by dihydroceramidase: C5L36_0C10670.
  Dihydroceramide <=> Phytoceramide. Dihydroceramide + 2 Ferrocytochrome b5 + Oxygen + 2 H+ <=> Phytoceramide + 2 Ferricytochrome b5 + H2O (R06526, EC 1.14.18.5). Catalysed by sphinganine C4-monooxygenase: C5L36_0B07030.
  Sphinganine <=> Sphinganine 1-phosphate. Sphinganine 1-phosphate + H2O <=> Sphinganine + Orthophosphate (R06520, EC 3.1.3.4, 3.1.3.-). Catalysed by dihydrosphingosine 1-phosphate phosphatase: C5L36_0A07130.
  Sphinganine <=> Phytosphingosine. Sphinganine + 2 Ferrocytochrome b5 + Oxygen + 2 H+ <=> Phytosphingosine + 2 Ferricytochrome b5 + H2O (R06525, EC 1.14.18.5). Catalysed by sphinganine C4-monooxygenase: C5L36_0B07030.
  Phytosphingosine <=> Phytoceramide. C26-CoA + Phytosphingosine <=> CoA + Phytoceramide (R06527, EC 2.3.1.297). Catalysed by very-long-chain ceramide synthase: C5L36_0C04220, C5L36_0C05500.
  N-Acylsphingosine <=> Sphingomyelin. Sphingomyelin + H2O <=> N-Acylsphingosine + Choline phosphate (R02541, EC 3.1.4.12). Catalysed by sphingomyelin phosphodiesterase 2: C5L36_0A01270.
  S-(Hydroxymethyl)glutathione <=> S-Formylglutathione. S-(Hydroxymethyl)glutathione + NAD+ <=> S-Formylglutathione + NADH + H+ (R06983, EC 1.1.1.284). Catalysed by S-(hydroxymethyl)glutathione dehydrogenase / alcohol dehydrogenase: C5L36_0B03400.
  S-Formylglutathione <=> Formate. S-Formylglutathione + H2O <=> Formate + Glutathione (R00527, EC 3.1.2.12). Catalysed by S-formylglutathione hydrolase: C5L36_0C05650.
  Dopamine <=> 3,4-Dihydroxyphenylacetaldehyde. Dopamine + H2O + Oxygen <=> 3,4-Dihydroxyphenylacetaldehyde + Ammonia + Hydrogen peroxide (R04300, EC 1.4.3.21). Catalysed by primary-amine oxidase: C5L36_0A05370, C5L36_0B08720.
  5-Oxoproline <=> L-Glutamate. ATP + 5-Oxoproline + 2 H2O <=> ADP + Orthophosphate + L-Glutamate (R00251, EC 3.5.2.9). Catalysed by 5-oxoprolinase (ATP-hydrolysing): C5L36_0A00330.
  Propanoate <=> Propanoyl-CoA. ATP + Propanoate + CoA <=> AMP + Diphosphate + Propanoyl-CoA (R00925, EC 6.2.1.1). Catalysed by acetyl-CoA synthetase: C5L36_0C05470, C5L36_0C06790.
  D-Tagatose 6-phosphate <=> D-Tagatose 1,6-bisphosphate. D-Tagatose 6-phosphate + ATP <=> D-Tagatose 1,6-bisphosphate + ADP (R03236, EC 2.7.1.11). Catalysed by 6-phosphofructokinase 1: C5L36_0A07390, C5L36_0E01970.
  D-Tagatose 6-phosphate <=> D-Tagatose 1,6-bisphosphate. CTP + D-Tagatose 6-phosphate <=> CDP + D-Tagatose 1,6-bisphosphate (R03237, EC 2.7.1.11). Catalysed by 6-phosphofructokinase 1: C5L36_0A07390, C5L36_0E01970.
  D-Tagatose 6-phosphate <=> D-Tagatose 1,6-bisphosphate. UTP + D-Tagatose 6-phosphate <=> UDP + D-Tagatose 1,6-bisphosphate (R03238, EC 2.7.1.11). Catalysed by 6-phosphofructokinase 1: C5L36_0A07390, C5L36_0E01970.
  D-Tagatose 6-phosphate <=> D-Tagatose 1,6-bisphosphate. ITP + D-Tagatose 6-phosphate <=> IDP + D-Tagatose 1,6-bisphosphate (R03239, EC 2.7.1.11). Catalysed by 6-phosphofructokinase 1: C5L36_0A07390, C5L36_0E01970.
  D-myo-Inositol 1,4,5-trisphosphate <=> 1D-myo-Inositol 1,4,5,6-tetrakisphosphate. ATP + D-myo-Inositol 1,4,5-trisphosphate <=> ADP + 1D-myo-Inositol 1,4,5,6-tetrakisphosphate (R05800, EC 2.7.1.151). Catalysed by inositol-polyphosphate multikinase: C5L36_0C10330.
  1D-myo-Inositol 1,4,5,6-tetrakisphosphate <=> 1D-myo-Inositol 1,3,4,5,6-pentakisphosphate. ATP + 1D-myo-Inositol 1,4,5,6-tetrakisphosphate <=> ADP + 1D-myo-Inositol 1,3,4,5,6-pentakisphosphate (R05801, EC 2.7.1.151). Catalysed by inositol-polyphosphate multikinase: C5L36_0C10330.
  Glycerone <=> Glycerol. Glycerol + NADP+ <=> Glycerone + NADPH + H+ (R01039, EC 1.1.1.156). Catalysed by glycerol 2-dehydrogenase (NADP+): C5L36_0A12060, C5L36_0D00630.
  4-Aminobutyraldehyde <=> 4-Aminobutanoate. 4-Aminobutyraldehyde + NADP+ + H2O <=> 4-Aminobutanoate + NADPH + H+ (R01986, EC 1.2.1.3). Catalysed by aldehyde dehydrogenase (NAD+): C5L36_0C02880, C5L36_0C06970, C5L36_0C08090, C5L36_0C09380, C5L36_0D00110, C5L36_0E03210.
  4-Aminobutyraldehyde <=> 4-Aminobutanoate. 4-Aminobutyraldehyde + NAD+ + H2O <=> 4-Aminobutanoate + NADH + H+ (R02549, EC 1.2.1.3). Catalysed by aldehyde dehydrogenase (NAD+): C5L36_0C02880, C5L36_0C06970, C5L36_0C08090, C5L36_0C09380, C5L36_0D00110, C5L36_0E03210.
  N-Methylputrescine <=> 1-Methylpyrrolinium. N-Methylputrescine + Oxygen + H+ <=> 1-Methylpyrrolinium + Hydrogen peroxide + Ammonia (R04027, EC 1.4.3.21). Catalysed by primary-amine oxidase: C5L36_0A05370, C5L36_0B08720.
  Spermidine <=> Spermine. S-Adenosylmethioninamine + Spermidine <=> 5'-Methylthioadenosine + Spermine (R02869, EC 2.5.1.22). Catalysed by spermine synthase: C5L36_0B07920.
  Spermidine <=> Putrescine. Spermidine + Oxygen + H2O <=> Putrescine + 3-Aminopropanal + Hydrogen peroxide (R09077, EC 1.5.3.17). Catalysed by polyamine oxidase: C5L36_0A11360, C5L36_0E03350, C5L36_0E04060.
  5-Hydroxy-L-tryptophan <=> 5-Hydroxy-N-formylkynurenine. 5-Hydroxy-L-tryptophan + Oxygen <=> 5-Hydroxy-N-formylkynurenine (R02702, EC 1.13.11.52). Catalysed by indoleamine 2,3-dioxygenase: C5L36_0E04730.
  5-Hydroxy-N-formylkynurenine <=> 5-Hydroxykynurenine. 5-Hydroxy-N-formylkynurenine + H2O <=> 5-Hydroxykynurenine + Formate (R04911, EC 3.5.1.9). Catalysed by kynurenine formamidase: C5L36_0E04960.
  3,4-Dihydroxymandelaldehyde <=> 3,4-Dihydroxyphenylethyleneglycol. 3,4-Dihydroxyphenylethyleneglycol + NAD+ <=> 3,4-Dihydroxymandelaldehyde + NADH + H+ (R04880, EC 1.1.1.1). Catalysed by S-(hydroxymethyl)glutathione dehydrogenase / alcohol dehydrogenase: C5L36_0B03400; alcohol dehydrogenase, propanol-preferring: C5L36_0B10480, C5L36_0C08610, C5L36_0C10060.
  Creatinine <=> N-Methylhydantoin. Creatinine + H2O <=> N-Methylhydantoin + Ammonia (R02922, EC 3.5.4.21). Catalysed by cytosine/creatinine deaminase: C5L36_0A10810.
  L-Glutamate 5-semialdehyde <=> L-Glutamate. L-Glutamate 5-semialdehyde + NAD+ + H2O <=> L-Glutamate + NADH + H+ (R00245, EC 1.2.1.88). Catalysed by 1-pyrroline-5-carboxylate dehydrogenase: C5L36_0B03040.
  3'-Phosphoadenylyl sulfate <=> Adenylyl sulfate. 3'-Phosphoadenylyl sulfate + H2O <=> Adenylyl sulfate + Orthophosphate (R00508, EC 3.1.3.7). Catalysed by 3'(2'), 5'-bisphosphate nucleotidase: C5L36_0B04710.
  UDP-alpha-D-galactose <=> alpha-D-Galactosyl-(1->3)-1D-myo-inositol. UDP-alpha-D-galactose + myo-Inositol <=> UDP + alpha-D-Galactosyl-(1->3)-1D-myo-inositol (R01192, EC 2.4.1.123). Catalysed by inositol 3-alpha-galactosyltransferase: C5L36_0B01250.
  sn-Glycerol 3-phosphate <=> Glycerone phosphate. sn-Glycerol 3-phosphate + NAD+ <=> Glycerone phosphate + NADH + H+ (R00842, EC 1.1.1.8). Catalysed by glycerol-3-phosphate dehydrogenase (NAD+): C5L36_0E02100.
  1-Acyl-sn-glycerol 3-phosphate <=> Acylglycerone phosphate. 1-Acyl-sn-glycerol 3-phosphate + NADP+ <=> Acylglycerone phosphate + NADPH + H+ (R02756, EC 1.1.1.101). Catalysed by 1-acylglycerone phosphate reductase: C5L36_0D01030.
  O-Alkylglycerone phosphate <=> 1-Alkyl-sn-glycero-3-phosphate. 1-Alkyl-sn-glycero-3-phosphate + NADP+ <=> O-Alkylglycerone phosphate + NADPH + H+ (R04360, EC 1.1.1.101). Catalysed by 1-acylglycerone phosphate reductase: C5L36_0D01030.
  1-Alkyl-2-acetyl-sn-glycerol <=> 2-Acetyl-1-alkyl-sn-glycero-3-phosphocholine. CDP-choline + 1-Alkyl-2-acetyl-sn-glycerol <=> CMP + 2-Acetyl-1-alkyl-sn-glycero-3-phosphocholine (R04321, EC 2.7.8.2). Catalysed by diacylglycerol cholinephosphotransferase: C5L36_0E00900.
  2-Acetyl-1-alkyl-sn-glycero-3-phosphocholine <=> 1-Organyl-2-lyso-sn-glycero-3-phosphocholine. Acetyl-CoA + 1-Organyl-2-lyso-sn-glycero-3-phosphocholine <=> CoA + 2-Acetyl-1-alkyl-sn-glycero-3-phosphocholine (R03437, EC 2.3.1.67). Catalysed by lysophospholipid acyltransferase: C5L36_0E05790.
  1-Organyl-2-lyso-sn-glycero-3-phosphocholine <=> 1-Radyl-2-acyl-sn-glycero-3-phosphocholine. 1-Radyl-2-acyl-sn-glycero-3-phosphocholine + H2O <=> 1-Organyl-2-lyso-sn-glycero-3-phosphocholine + Carboxylate (R07387, EC 3.1.1.4). Catalysed by TAG lipase / steryl ester hydrolase / phospholipase A2 / LPA acyltransferase: C5L36_0B11370.
  2-Acetyl-1-alkyl-sn-glycero-3-phosphocholine <=> 1-Organyl-2-lyso-sn-glycero-3-phosphocholine. 2-Acetyl-1-alkyl-sn-glycero-3-phosphocholine + H2O <=> 1-Organyl-2-lyso-sn-glycero-3-phosphocholine + Acetate (R04452, EC 3.1.1.47). Catalysed by platelet-activating factor acetylhydrolase IB subunit alpha: C5L36_0C06700.
  1,2-Diacyl-sn-glycerol <=> Triacylglycerol. Phospholipid + 1,2-Diacyl-sn-glycerol <=> Lysophospholipid + Triacylglycerol (R05333, EC 2.3.1.158). Catalysed by phospholipid:diacylglycerol acyltransferase: C5L36_0A12660.
  1,2-Diacyl-sn-glycerol <=> Phosphatidate. CTP + 1,2-Diacyl-sn-glycerol <=> CDP + Phosphatidate (R09944, EC 2.7.1.174). Catalysed by diacylglycerol kinase (CTP): C5L36_0A08970.
  N-Acetyl-D-glucosamine 6-phosphate <=> D-Glucosamine 6-phosphate. N-Acetyl-D-glucosamine 6-phosphate + H2O <=> D-Glucosamine 6-phosphate + Acetate (R02059, EC 3.5.1.25). Catalysed by N-acetylglucosamine-6-phosphate deacetylase: C5L36_0D03055, C5L36_0D03075.
  cis-4-Hydroxy-D-proline <=> 1-Pyrroline-4-hydroxy-2-carboxylate. cis-4-Hydroxy-D-proline + Oxygen <=> 1-Pyrroline-4-hydroxy-2-carboxylate + Hydrogen peroxide (R04221, EC 1.4.3.3). Catalysed by D-amino-acid oxidase: C5L36_0A09980, C5L36_0B10275, C5L36_0C03060, C5L36_0C04650, C5L36_0C04660, C5L36_0C07960.
  3-(Methylthio)propanoate <=> 1,2-Dihydroxy-5-(methylthio)pent-1-en-3-one. 1,2-Dihydroxy-5-(methylthio)pent-1-en-3-one + Oxygen <=> 3-(Methylthio)propanoate + Formate + CO (R07363, EC 1.13.11.53). Catalysed by 1,2-dihydroxy-3-keto-5-methylthiopentene dioxygenase: C5L36_0B09530.
  1-Aminocyclopropane-1-carboxylate <=> 2-Oxobutanoate. 1-Aminocyclopropane-1-carboxylate + H2O <=> 2-Oxobutanoate + Ammonia (R00997, EC 3.5.99.7). Catalysed by 1-aminocyclopropane-1-carboxylate deaminase: C5L36_0E04640.
  Phytic acid <=> 1-Diphosinositol pentakisphosphate. ATP + Phytic acid <=> ADP + 1-Diphosinositol pentakisphosphate (R05799, EC 2.7.4.24). Catalysed by inositol-hexakisphosphate/diphosphoinositol-pentakisphosphate 1-kinase: C5L36_0A04010.
  1-Diphosinositol pentakisphosphate <=> 1D-myo-Inositol 1,5-bis(diphosphate) 2,3,4,6-tetrakisphosphate. ATP + 1-Diphosinositol pentakisphosphate <=> ADP + 1D-myo-Inositol 1,5-bis(diphosphate) 2,3,4,6-tetrakisphosphate (R10548, EC 2.7.4.21). Catalysed by inositol-hexakisphosphate 5-kinase: C5L36_0A11620.
  Phytic acid <=> 5-PP-InsP5. ATP + Phytic acid <=> ADP + 5-PP-InsP5 (R09087, EC 2.7.4.21). Catalysed by inositol-hexakisphosphate 5-kinase: C5L36_0A11620.
  5-PP-InsP5 <=> 1D-myo-Inositol 1,5-bis(diphosphate) 2,3,4,6-tetrakisphosphate. ATP + 5-PP-InsP5 <=> ADP + 1D-myo-Inositol 1,5-bis(diphosphate) 2,3,4,6-tetrakisphosphate (R08964, EC 2.7.4.24). Catalysed by inositol-hexakisphosphate/diphosphoinositol-pentakisphosphate 1-kinase: C5L36_0A04010.
  Phosphatidylethanolamine <=> Phosphatidate. Phosphatidylethanolamine + H2O <=> Ethanolamine + Phosphatidate (R02051, EC 3.1.4.4). Catalysed by phospholipase D1/2: C5L36_0A00850.
  CDP-diacylglycerol <=> Phosphatidylglycerophosphate. CDP-diacylglycerol + sn-Glycerol 3-phosphate <=> CMP + Phosphatidylglycerophosphate (R01801, EC 2.7.8.5). Catalysed by CDP-diacylglycerol---glycerol-3-phosphate 3-phosphatidyltransferase: C5L36_0B07110.
  Phosphatidylglycerophosphate <=> Phosphatidylglycerol. Phosphatidylglycerophosphate + H2O <=> Phosphatidylglycerol + Orthophosphate (R02029, EC 3.1.3.27). Catalysed by phosphatidylglycerophosphatase: C5L36_0B09050.
  CDP-diacylglycerol + Phosphatidylglycerol <=> Cardiolipin. Phosphatidylglycerol + CDP-diacylglycerol <=> Cardiolipin + CMP (R02030, EC 2.7.8.41). Catalysed by cardiolipin synthase (CMP-forming): C5L36_0B05850.
  D-Glucose 6-phosphate <=> D-Glucose. ATP + D-Glucose <=> ADP + D-Glucose 6-phosphate (R00299, EC 2.7.1.1). Catalysed by hexokinase: C5L36_0B08820, C5L36_0C00280, C5L36_0D03070, C5L36_0D05250.
  D-Glucose 6-phosphate <=> D-Fructose 6-phosphate (R00771, EC 5.3.1.9). Catalysed by glucose-6-phosphate isomerase: C5L36_0B12160.
  D-Glucose 6-phosphate <=> 1D-myo-Inositol 3-phosphate (R07324, EC 5.5.1.4). Catalysed by myo-inositol-1-phosphate synthase: C5L36_0B00110.
  D-Ornithine <=> 5-Amino-2-oxopentanoic acid. D-Ornithine + H2O + Oxygen <=> 5-Amino-2-oxopentanoic acid + Ammonia + Hydrogen peroxide (R02457, EC 1.4.3.3). Catalysed by D-amino-acid oxidase: C5L36_0A09980, C5L36_0B10275, C5L36_0C03060, C5L36_0C04650, C5L36_0C04660, C5L36_0C07960.
  D-Ornithine <=> D-Arginine. D-Arginine + H2O <=> D-Ornithine + Urea (R02458, EC 3.5.3.10). Catalysed by guanidinobutyrase / D-arginase: C5L36_0D03610.
  Glutathione <=> Cys-Gly. Glutathione + H2O <=> Cys-Gly + L-Glutamate (R00494, EC 3.4.19.13). Catalysed by gamma-glutamyltranspeptidase / glutathione hydrolase: C5L36_0A03500, C5L36_0A04560.
  Cys-Gly <=> Glycine + L-Cysteine. Cys-Gly + H2O <=> L-Cysteine + Glycine (R00899, EC 3.4.13.-). Catalysed by Cys-Gly metallodipeptidase DUG1: C5L36_0C06830.
  Glutathione <=> (5-L-Glutamyl)-L-amino acid. Glutathione + L-Amino acid <=> Cys-Gly + (5-L-Glutamyl)-L-amino acid (R01262, EC 2.3.2.2). Catalysed by gamma-glutamyltranspeptidase / glutathione hydrolase: C5L36_0A03500, C5L36_0A04560.
  Glutathione <=> R-S-Glutathione. RX + Glutathione <=> Halide + R-S-Glutathione (R03522, EC 2.5.1.18). Catalysed by glutathione S-transferase: C5L36_0D06050, C5L36_0D06150.
  R-S-Glutathione <=> R-S-Cysteinylglycine. R-S-Glutathione + H2O <=> R-S-Cysteinylglycine + L-Glutamate (R03916, EC 2.3.2.2). Catalysed by gamma-glutamyltranspeptidase / glutathione hydrolase: C5L36_0A03500, C5L36_0A04560.
  R-S-Cysteinylglycine <=> S-Substituted L-cysteine. R-S-Cysteinylglycine + H2O <=> S-Substituted L-cysteine + Glycine (R04951, EC 3.4.13.-). Catalysed by Cys-Gly metallodipeptidase DUG1: C5L36_0C06830.
  Glutathione disulfide <=> Glutathione. 2 Glutathione + NADP+ <=> Glutathione disulfide + NADPH + H+ (R00115, EC 1.8.1.7). Catalysed by glutathione reductase (NADPH): C5L36_0B09710.
  Glutathione <=> 5-Oxoproline + Cys-Gly. Glutathione <=> Cys-Gly + 5-Oxoproline (R11861, EC 4.3.2.7). Catalysed by glutathione-specific gamma-glutamylcyclotransferase: C5L36_0A04280.
  Glutathione disulfide <=> Glutathione. 2 Glutathione + ROOH <=> Glutathione disulfide + H2O + ROH (R12578, EC 1.11.1.27). Catalysed by glutaredoxin/glutathione-dependent peroxiredoxin: C5L36_0E00560.
  Dolichyl diphosphate <=> Dolichyl phosphate. Dolichyl diphosphate + H2O <=> Dolichyl phosphate + Orthophosphate (R01004, EC 3.6.1.43). Catalysed by dolichyldiphosphatase: C5L36_0C11010.
  P1,P3-Bis(5'-adenosyl) triphosphate <=> ADP. P1,P3-Bis(5'-adenosyl) triphosphate + H2O <=> ADP + AMP (R00187, EC 3.6.1.29). Catalysed by bis(5'-adenosyl)-triphosphatase: C5L36_0B11850.
  L-Asparagine <=> L-Aspartate. ATP + L-Aspartate + L-Glutamine + H2O <=> AMP + Diphosphate + L-Asparagine + L-Glutamate (R00578, EC 6.3.5.4). Catalysed by asparagine synthase (glutamine-hydrolysing): C5L36_0C06820.
  ITP <=> IDP. ITP + H2O <=> IDP + Orthophosphate (R00719, EC 3.6.1.5). Catalysed by Golgi apyrase: C5L36_0C02780.
  IDP <=> IMP. IDP + H2O <=> IMP + Orthophosphate (R00961, EC 3.6.1.5). Catalysed by Golgi apyrase: C5L36_0C02780.
  ITP <=> IMP. ITP + H2O <=> IMP + Diphosphate (R00720, EC 3.6.1.66). Catalysed by XTP/dITP diphosphohydrolase: C5L36_0B06520.
  ITP <=> IDP. ATP + IDP <=> ADP + ITP (R00722, EC 2.7.4.6). Catalysed by nucleoside-diphosphate kinase: C5L36_0A12450.
  Ethanol <=> Acetaldehyde. Ethanol + NADP+ <=> Acetaldehyde + NADPH + H+ (R00746, EC 1.1.1.2). Catalysed by alcohol dehydrogenase (NADP+): C5L36_0B00440, C5L36_0B12280, C5L36_0C00930, C5L36_0D04320, C5L36_0D04330.
  Ethanol <=> Acetaldehyde. Ethanol + NAD+ <=> Acetaldehyde + NADH + H+ (R00754, EC 1.1.1.1). Catalysed by S-(hydroxymethyl)glutathione dehydrogenase / alcohol dehydrogenase: C5L36_0B03400; alcohol dehydrogenase, propanol-preferring: C5L36_0B10480, C5L36_0C08610, C5L36_0C10060.
  2-(alpha-Hydroxyethyl)thiamine diphosphate <=> Acetaldehyde. Acetaldehyde + Thiamin diphosphate <=> 2-(alpha-Hydroxyethyl)thiamine diphosphate (R00755, EC 4.1.1.1). Catalysed by pyruvate decarboxylase: C5L36_0A01560.
  Dolichyl phosphate D-mannose <=> GDP-mannose + Dolichyl phosphate. GDP-mannose + Dolichyl phosphate <=> GDP + Dolichyl phosphate D-mannose (R01009, EC 2.4.1.83). Catalysed by dolichol-phosphate mannosyltransferase: C5L36_0A06010; dolichol phosphate-mannose biosynthesis regulatory protein: C5L36_0C02840.
  D-Ribose <=> D-Ribose 5-phosphate. ATP + D-Ribose <=> ADP + D-Ribose 5-phosphate (R01051, EC 2.7.1.15). Catalysed by ribokinase: C5L36_0C01520.
  ADP-ribose <=> D-Ribose 5-phosphate. ADP-ribose + H2O <=> AMP + D-Ribose 5-phosphate (R01054, EC 3.6.1.13, 3.6.1.-). Catalysed by ADP-ribose diphosphatase: C5L36_0E03470.
  Nicotinamide-beta-riboside <=> Nicotinamide. Nicotinamide-beta-riboside + H2O <=> Nicotinamide + D-Ribose (R01273, EC 3.2.2.3). Catalysed by uridine nucleosidase: C5L36_0B00620.
  2-Oxosuccinamate <=> Oxaloacetate. 2-Oxosuccinamate + H2O <=> Oxaloacetate + Ammonia (R00348, EC 3.5.1.3). Catalysed by omega-amidase: C5L36_0B12000.
  Acyl-[acyl-carrier protein] <=> trans-2,3-Dehydroacyl-[acyl-carrier protein]. Acyl-[acyl-carrier protein] + NADP+ <=> trans-2,3-Dehydroacyl-[acyl-carrier protein] + NADPH + H+ (R01404, EC 1.3.1.-). Catalysed by fatty acid synthase subunit beta, fungi type: C5L36_0A10650; mitochondrial enoyl-[acyl-carrier protein] reductase / trans-2-enoyl-CoA reductase: C5L36_0B10340.
  5-Methylcytosine <=> Thymine. 5-Methylcytosine + H2O <=> Thymine + Ammonia (R01411, EC 3.5.4.1). Catalysed by cytosine/creatinine deaminase: C5L36_0A10810.
  D-Arabinono-1,4-lactone <=> D-Arabinose. D-Arabinose + NAD+ <=> D-Arabinono-1,4-lactone + NADH + H+ (R01574, EC 1.1.1.116, 1.1.1.117). Catalysed by D-arabinose 1-dehydrogenase: C5L36_0C08510; D-arabinose 1-dehydrogenase: C5L36_0E01550.
  D-Arabinono-1,4-lactone <=> D-Arabinose. D-Arabinose + NADP+ <=> D-Arabinono-1,4-lactone + NADPH + H+ (R01575, EC 1.1.1.117). Catalysed by D-arabinose 1-dehydrogenase: C5L36_0E01550.
  D-Arabinono-1,4-lactone <=> Dehydro-D-arabinono-1,4-lactone. D-Arabinono-1,4-lactone + Oxygen <=> Dehydro-D-arabinono-1,4-lactone + Hydrogen peroxide (R02715, EC 1.1.3.37). Catalysed by D-arabinono-1,4-lactone oxidase: C5L36_0E05670.
